One subsystem of Lactobacillus paracasei strain DSM 20207 (Tjmoutinho/Lactobacillus), a genome-scale metabolic model of Lacticaseibacillus paracasei: 11 reactions and 7 genes.
The model file names no subsystems; reactions are grouped by the subsystem or pathway that their identifiers have in BiGG, VMH, KEGG or MetaCyc, so a group may be only a fragment of its pathway.

- NADP + 5-Methyltetrahydrofolate <=> NADPH + H+ + 5-10-Methylenetetrahydrofolate in the cytosol. 5-methyltetrahydrofolate:NADP+ oxidoreductase (EC 1.5.1.20), encoded by 1597_._16_._peg_._1723.
- NADP + 5-10-Methylenetetrahydrofolate <=> NADPH + 5-10-Methenyltetrahydrofolate in the cytosol. 5,10-methylenetetrahydrofolate:NADP+ oxidoreductase (EC 1.5.1.5), encoded by 1597_._16_._peg_._447 and 1597_._16_._peg_._447.
- H2O + 5-10-Methenyltetrahydrofolate <=> H+ + 10-Formyltetrahydrofolate in the cytosol. 5,10-Methenyltetrahydrofolate 5-hydrolase(decyclizing) (EC 3.5.4.9), encoded by 1597_._16_._peg_._85 or (1597_._16_._peg_._447 and 1597_._16_._peg_._447).
- ATP + Formate + Tetrahydrofolate <=> ADP + Phosphate + 10-Formyltetrahydrofolate in the cytosol. Formate:tetrahydrofolate ligase (ADP-forming) (EC 6.3.4.3), encoded by 1597_._16_._peg_._85.
- 2 H+ + Tetrahydrofolate + N-Formyl-GAR <=> H2O + 5-10-Methenyltetrahydrofolate + GAR in the cytosol. rxn03005 (EC 2.1.2.2), encoded by 1597_._16_._peg_._336.
- H2O + 5-10-Methenyltetrahydrofolate <=> H+ + 5-Formyltetrahydrofolate in the cytosol. S-Aminomethyldihydrolipoylprotein:(6S)-tetrahydrofolate aminomethyltransferase (ammonia-forming) (EC 2.1.2.10), encoded by 1597_._16_._peg_._336.
- L-Glutamate + 5-Formyltetrahydrofolate <=> H+ + Tetrahydrofolate + N-Formyl-L-glutamate in the cytosol. 5-Formyltetrahydrofolate:L-glutamate N-formiminotransferase (EC 2.1.2.5), encoded by 1597_._16_._peg_._461.
- NADP + Tetrahydrofolate <=> NADPH + H+ + Dihydrofolate in the cytosol. 5,6,7,8-Tetrahydrofolate:NADP+ oxidoreductase (EC 1.5.1.3), encoded by 1597_._16_._peg_._160.
- NADP + Dihydrofolate <=> NADPH + H+ + Folate in the cytosol. Dihydrofolate:NADP+ oxidoreductase (EC 1.5.1.3), encoded by 1597_._16_._peg_._160.
- ATP + 5-Formyltetrahydrofolate => ADP + Phosphate + 5-10-Methenyltetrahydrofolate in the cytosol. 5-Formyltetrahydrofolate cyclo-ligase (ADP-forming) (EC 6.3.3.2), encoded by 1597_._16_._peg_._611.
- NAD + 5-Methyltetrahydrofolate <=> NADH + H+ + 5-10-Methylenetetrahydrofolate in the cytosol. 5-methyltetrahydrofolate:NAD+ oxidoreductase (EC 1.5.1.20), encoded by 1597_._16_._peg_._1723.

Genes: 1597_._16_._peg_._1723, 1597_._16_._peg_._447, 1597_._16_._peg_._461, 1597_._16_._peg_._85, 1597_._16_._peg_._611, 1597_._16_._peg_._336, 1597_._16_._peg_._160

Subsystem: One carbon pool by folate